Cardiolipin Biosynthesis CL(a-13:0/i-16:0/i-19:0/24:0) (SMP0513812, PW540536)

Organism: Mus musculus
Category: Metabolite Pathway / Metabolic
Propagated by homology from PW456014

Summary
Cardiolipin (CL) is an important component of the inner mitochondrial membrane where it constitutes about 20% of the total lipid composition. It is essential for the optimal function of numerous enzymes that are involved in mitochondrial energy metabolism (Wikipedia). Cardiolipin biosynthesis occurs mainly in the mitochondria, but there also exists an alternative synthesis route for CDP-diacylglycerol that takes place in the endoplasmic reticulum. This second route may supplement this pathway. All membrane-localized enzymes are coloured dark green in the image. First, dihydroxyacetone phosphate (or glycerone phosphate) from glycolysis is used by the cytosolic enzyme glycerol-3-phosphate dehydrogenase [NAD(+)] to synthesize sn-glycerol 3-phosphate. Second, the mitochondrial outer membrane enzyme glycerol-3-phosphate acyltransferase esterifies an acyl-group to the sn-1 position of sn-glycerol 3-phosphate to form 1-acyl-sn-glycerol 3-phosphate (lysophosphatidic acid or LPA). Third, the enzyme 1-acyl-sn-glycerol-3-phosphate acyltransferase converts LPA into phosphatidic acid (PA or 1,2-diacyl-sn-glycerol 3-phosphate) by esterifying an acyl-group to the sn-2 position of the glycerol backbone. PA is then transferred to the inner mitochondrial membrane to continue cardiolipin synthesis. Fourth, magnesium-dependent phosphatidate cytidylyltransferase catalyzes the conversion of PA into CDP-diacylglycerol. Fifth, CDP-diacylglycerol--glycerol-3-phosphate 3-phosphatidyltransferase synthesizes phosphatidylglycerophosphate (PGP). Sixth, phosphatidylglycerophosphatase and protein-tyrosine phosphatase dephosphorylates PGP to form phosphatidylglycerol (PG). Last, cardiolipin synthase catalyzes the synthesis of cardiolipin by transferring a phosphatidyl group from a second CDP-diacylglycerol to PG. It requires a divalent metal cation cofactor.

Proteins
Glycerol-3-phosphate dehydrogenase [NAD(+)], cytoplasmic (Gpd1, P13707); Glycerol-3-phosphate dehydrogenase [NAD(+)], cytoplasmic (Gpd1, Q5DTS5); 1-Acyl-sn-glycerol-3-phosphate acyltransferase epsilon (Agpat5, Q9D1E8); 1-acyl-sn-glycerol-3-phosphate acyltransferase epsilon (Agpat5, Q8CGN6); Phosphatidate cytidylyltransferase 2 (Cds2, Q99L43); Phosphatidate cytidylyltransferase 2 (Cds2, Q6NSU1); CDP-diacylglycerol--glycerol-3-phosphate 3-phosphatidyltransferase, mitochondrial (Pgs1, Q8BHF7); CDP-diacylglycerol--glycerol-3-phosphate 3-phosphatidyltransferase, mitochondrial (Pgs1, Q8R4R7); Phosphatidylglycerophosphatase and protein-tyrosine phosphatase 1 (Ptpmt1, Q66GT5); Phosphatidylglycerophosphatase and protein-tyrosine phosphatase 1 (Ptpmt1, Q9D622); Glycerol-3-phosphate acyltransferase; Cardiolipin synthase

Genes in the diagram
Gpam, Crls1

Metabolites
Anteisotridecanoyl-CoA; CDP-DG(a-13:0/i-16:0); Coenzyme A; Cytidine monophosphate; Cytidine triphosphate; Dihydroxyacetone phosphate; Glycerol 3-phosphate; Hydrogen Ion; Isohexadecanoyl-CoA; LysoPA(a-13:0/0:0); NAD; NADH; PA(a-13:0/i-16:0); PG(16:0/16:0); PGP(a-13:0/i-16:0); Phosphate; Pyrophosphate; Water

Reactions among these elements
1. Dihydroxyacetone phosphate + NADH => Glycerol 3-phosphate + NAD; catalysed by Glycerol-3-phosphate dehydrogenase [NAD(+)], cytoplasmic (Gpd1)
2. Anteisotridecanoyl-CoA + Glycerol 3-phosphate => Coenzyme A + LysoPA(a-13:0/0:0); catalysed by Glycerol-3-phosphate acyltransferase
3. LysoPA(a-13:0/0:0) + Isohexadecanoyl-CoA => PA(a-13:0/i-16:0) + Coenzyme A; catalysed by 1-Acyl-sn-glycerol-3-phosphate acyltransferase epsilon
4. Cytidine triphosphate + PA(a-13:0/i-16:0) => Pyrophosphate + CDP-DG(a-13:0/i-16:0); catalysed by Phosphatidate cytidylyltransferase 2
5. CDP-DG(a-13:0/i-16:0) + Glycerol 3-phosphate => PGP(a-13:0/i-16:0) + Cytidine monophosphate; catalysed by CDP-diacylglycerol--glycerol-3-phosphate 3-phosphatidyltransferase, mitochondrial

References
PMID 3027100, PMID 3755721, PMID 3015943, PMID 1721057, PMID 16682971, PMID 16141072